# Cardiolipin Biosynthesis CL(18:2(9Z,12Z)/18:0/18:4(6Z,9Z,12Z,15Z)/16:0) (SMP0217278)

Organism: Homo sapiens
Category: Metabolite Pathway / Metabolic

## Description
Cardiolipin (CL) is an important component of the inner mitochondrial membrane where it constitutes about 20% of the total lipid composition. It is essential for the optimal function of numerous enzymes that are involved in mitochondrial energy metabolism (Wikipedia). Cardiolipin biosynthesis occurs mainly in the mitochondria, but there also exists an alternative synthesis route for CDP-diacylglycerol that takes place in the endoplasmic reticulum. This second route may supplement this pathway. All membrane-localized enzymes are coloured dark green in the image. First, dihydroxyacetone phosphate (or glycerone phosphate) from glycolysis is used by the cytosolic enzyme glycerol-3-phosphate dehydrogenase [NAD(+)] to synthesize sn-glycerol 3-phosphate. Second, the mitochondrial outer membrane enzyme glycerol-3-phosphate acyltransferase esterifies an acyl-group to the sn-1 position of sn-glycerol 3-phosphate to form 1-acyl-sn-glycerol 3-phosphate (lysophosphatidic acid or LPA). Third, the enzyme 1-acyl-sn-glycerol-3-phosphate acyltransferase converts LPA into phosphatidic acid (PA or 1,2-diacyl-sn-glycerol 3-phosphate) by esterifying an acyl-group to the sn-2 position of the glycerol backbone. PA is then transferred to the inner mitochondrial membrane to continue cardiolipin synthesis. Fourth, magnesium-dependent phosphatidate cytidylyltransferase catalyzes the conversion of PA into CDP-diacylglycerol. Fifth, CDP-diacylglycerol--glycerol-3-phosphate 3-phosphatidyltransferase synthesizes phosphatidylglycerophosphate (PGP). Sixth, phosphatidylglycerophosphatase and protein-tyrosine phosphatase dephosphorylates PGP to form phosphatidylglycerol (PG). Last, cardiolipin synthase catalyzes the synthesis of cardiolipin by transferring a phosphatidyl group from a second CDP-diacylglycerol to PG. It requires a divalent metal cation cofactor.

## References
PMID 16678169, PMID 21173190, PMID 22409430, PMID 18238778, PMID 24549054, PMID 7772607, PMID 14702039, PMID 17974005